Lysine biosynthesis in Haemophilus parasuis serovar 5 (strain SH0165)
Subsystem of Path2Models BMID000000140613, a genome-scale metabolic model of Haemophilus parasuis serovar 5 (strain SH0165). It holds 15 reactions and 21 genes.
The model assigns no subsystems; reactions are grouped by the KEGG pathway of their KEGG reaction, so a group may be only a fragment of its pathway. Arrows are two-way because the pipeline did not curate directions.

- ATP + L-aspartate(1-) ⇌ 4-phosphonato-L-aspartic acid(2-) + ADP in the intracellular. ATP:L-aspartate 4-phosphotransferase (EC 2.7.2.4), encoded by HAPS_1271 or MetaCyc_GH24_1271_MONOMER. KEGG R00480.
- H(+) + 4-phosphonato-L-aspartic acid(2-) + NADPH ⇌ L-aspartate 4-semialdehyde + NADP(+) + phosphate in the intracellular. L-Aspartate-4-semialdehyde:NADP+ oxidoreductase (phosphorylating) (EC 1.2.1.11), encoded by HAPS_0961 or MetaCyc_GH24_142_MONOMER or MetaCyc_GH24_961_MONOMER. KEGG R02291.
- H(+) + NADH(2-) + L-aspartate 4-semialdehyde ⇌ L-homoserine zwitterion + NAD(+) in the intracellular. L-Homoserine:NAD+ oxidoreductase (EC 1.1.1.3), encoded by HAPS_1271. KEGG R01773.
- H(+) + L-aspartate 4-semialdehyde + NADPH ⇌ L-homoserine zwitterion + NADP(+) in the intracellular. L-homoserine:NADP+ oxidoreductase (EC 1.1.1.3), encoded by HAPS_1271 or MetaCyc_GH24_1271_MONOMER. KEGG R01775.
- H(+) + NADPH + (S)-2,3-dihydrodipicolinate ⇌ (S)-2,3,4,5-tetrahydrodipicolinate(2-) + NADP(+) in the intracellular. 2,3,4,5-Tetrahydrodipicolinate:NADP+ oxidoreductase (EC 1.3.1.26), encoded by HAPS_2274. KEGG R04199.
- H(+) + NADH(2-) + (S)-2,3-dihydrodipicolinate ⇌ (S)-2,3,4,5-tetrahydrodipicolinate(2-) + NAD(+) in the intracellular. 2,3,4,5-Tetrahydrodipicolinate:NAD+ oxidoreductase (EC 1.3.1.26), encoded by HAPS_2274. KEGG R04198.
- H2O + (S)-2,3,4,5-tetrahydrodipicolinate(2-) + succinyl-CoA(5-) ⇌ CoA + L-2-succinylamino-6-oxoheptanedioate(3-) in the intracellular. Succinyl-CoA:2,3,4,5-tetrahydropyridine-2,6-dicarboxylate N-succinyltransferase (EC 2.3.1.117), encoded by HAPS_1290. KEGG R04365.
- L-2-succinylamino-6-oxoheptanedioate(3-) + L-glutamate ⇌ N-(3-carboxylatopropionyl)-LL-2,6-diaminopimelate(2-) + 2-oxoglutarate in the intracellular. N-Succinyl-L-2,6-diaminoheptanedioate:2-oxoglutarate amino-transferase (EC 2.6.1.17), encoded by MetaCyc_GH24_1560_MONOMER. KEGG R04475.
- succinate(2-) + (2S,6S)-2,6-diaminopimelic acid dizwitterion ⇌ N-(3-carboxylatopropionyl)-LL-2,6-diaminopimelate(2-) + H2O in the intracellular. N-Succinyl-LL-2,6-diaminoheptanedioate amidohydrolase (EC 3.5.1.18), encoded by HAPS_2008 or MetaCyc_GH24_2008_MONOMER or MetaCyc_GH24_2199_MONOMER. KEGG R02734.
- H(+) + H2O + (S)-2,3,4,5-tetrahydrodipicolinate(2-) ⇌ (S)-2-amino-6-oxopimelate in the intracellular. R04336 (EC 3.5.99.-), no gene assigned. KEGG R04336.
- pyruvate + L-aspartate 4-semialdehyde ⇌ H(+) + H2O + (4S)-4-hydroxy-2,3,4,5-tetrahydro-(2S)-dipicolinate in the intracellular. L-aspartate-4-semialdehyde hydro-lyase [adding pyruvate and cyclizing; (2S,4S)-4-hydroxy-2,3,4,5-tetrahydrodipicolinate-forming] (EC 4.3.3.-, 4.3.3.7), encoded by HAPS_0278 or MetaCyc_GH24_278_MONOMER. KEGG R10147.
- H(+) + UDP-N-acetylmuramoyl-L-alanyl-D-glutamyl-6-carboxy-L-lysyl-D-alanyl-D-alanine + ADP + phosphate ⇌ UDP-N-acetylmuramoyl-L-alanyl-D-gamma-glutamyl-meso-2,6-diaminoheptanedioate(4-) + ATP + D-alanyl-D-alanine in the intracellular. UDP-N-acetylmuramoyl-L-alanyl-D-glutamyl-meso-2,6-diaminoheptanedioate:D-alanyl-D-alanine ligase(ADP-forming) (EC 6.3.2.10, 6.3.2.15), encoded by HAPS_0115 or MetaCyc_GH24_115_MONOMER. KEGG R04617.
- H(+) + UDP-N-acetylmuramoyl-L-alanyl-D-gamma-glutamyl-meso-2,6-diaminoheptanedioate(4-) + ADP + phosphate ⇌ ATP + meso-2,6-diaminopimelic acid dizwitterion + UDP-N-acetylmuramoyl-L-alanyl-D-glutamate(4-) in the intracellular. UDP-N-acetylmuramoyl-L-alanyl-D-glutamate:(L)-meso-2,6-diaminoheptanedioate gamma-ligase (ADP-forming) (EC 6.3.2.13), encoded by HAPS_0114 or MetaCyc_GH24_114_MONOMER. KEGG R02788.
- (2S,6S)-2,6-diaminopimelic acid dizwitterion ⇌ meso-2,6-diaminopimelic acid dizwitterion in the intracellular. LL-2,6-Diaminoheptanedioate 2-epimerase (EC 5.1.1.7), encoded by HAPS_2073 or MetaCyc_GH24_2073_MONOMER. KEGG R02735.
- H(+) + meso-2,6-diaminopimelic acid dizwitterion ⇌ CO(2) + L-lysinium(1+) in the intracellular. meso-2,6-diaminoheptanedioate carboxy-lyase (L-lysine-forming) (EC 4.1.1.20), encoded by HAPS_1469 or MetaCyc_GH24_1469_MONOMER. KEGG R00451.

Genes: HAPS_1271, MetaCyc_GH24_1271_MONOMER, HAPS_0961, MetaCyc_GH24_142_MONOMER, MetaCyc_GH24_961_MONOMER, HAPS_0115, MetaCyc_GH24_115_MONOMER, HAPS_0278, MetaCyc_GH24_278_MONOMER, HAPS_2274, HAPS_1290, HAPS_2008, MetaCyc_GH24_2008_MONOMER, MetaCyc_GH24_2199_MONOMER, HAPS_2073, MetaCyc_GH24_2073_MONOMER, HAPS_1469, MetaCyc_GH24_1469_MONOMER, HAPS_0114, MetaCyc_GH24_114_MONOMER, MetaCyc_GH24_1560_MONOMER